A KEGG organism pathway
Organism: Campylobacter jejuni subsp. jejuni 00-2538 (Prokaryotes > Bacteria > Campylobacterota > Campylobacter)
Derived from the reference map by orthology, which does not show that the pathway is active here.

## Interactions and regulation (reference wiring, genes placed by orthology)
N565_01547 [moaD] activates N565_01548 [MOCS2B].
N565_01060 [thiS] activates N565_01059 [thiF].

## Genes
N565_00221: cysteine desulfurase [K04487; EC 2.8.1.7]
N565_00048: thiouridylase [K00566; EC 2.8.1.13]
N565_01658: ATP-binding protein [K00566; EC 2.8.1.13]
N565_01548: molybdenum cofactor biosynthesis protein MoaE [K03635; EC 2.8.1.12]
N565_00150: molybdenum cofactor biosynthesis protein MoeA [K03639; EC 4.1.99.22]
N565_01547: molybdenum cofactor biosynthesis protein MoaD [K03636]
N565_00233: molybdenum cofactor biosynthesis protein C [K03637; EC 4.6.1.17]
N565_00754: molybdopterin adenylyltransferase [K03831; EC 2.7.7.75]
N565_01060: thiamine biosynthesis protein [K03154]
N565_01059: thiamine biosynthesis protein ThiF [K03148; EC 2.7.7.73]

Name of this pathway: Sulfur relay system - Campylobacter jejuni subsp. jejuni 00-2538
KEGG pathway cjeu04122
Class: Genetic Information Processing > Folding, sorting and degradation
